LR_RA_Cellulose (itsamit/BovineGut): Valine, leucine and isoleucine biosynthesis
Organism: an organism or community that the file does not name
23 reactions and 5 genes.
The model file names no subsystems; reactions are grouped by the subsystem or pathway that their identifiers have in BiGG, VMH, KEGG or MetaCyc, so a group may be only a fragment of its pathway.

- 3-Isopropylmalate ⇌ 2-Isopropylmaleate + H2O in the c0ra. 3-Isopropylmalate hydro-lyase (EC 4.2.1.33), encoded by fig|6666666.1104744.peg.4008 or fig|6666666.1104744.peg.4010 or ((fig|6666666.1104744.peg.4008) and (fig|6666666.1104744.peg.4010)).
- 2-Isopropylmalate ⇌ H2O + 2-Isopropylmaleate in the c0ra. 2-Isopropylmalate hydro-lyase (EC 4.2.1.33), encoded by fig|6666666.1104744.peg.4008 or fig|6666666.1104744.peg.4010 or ((fig|6666666.1104744.peg.4008) and (fig|6666666.1104744.peg.4010)).
- NAD + 3-Isopropylmalate ⇌ 2-isopropyl-3-oxosuccinate + NADH + H+ in the c0ra. 3-Isopropylmalate:NAD+ oxidoreductase (EC 1.1.1.85), encoded by fig|6666666.1104744.peg.1136 or fig|6666666.1104744.peg.1136.
- H+ + 2-isopropyl-3-oxosuccinate → 4MOP + CO2 in the c0ra. 2-Oxo-4-methyl-3-carboxypentanoate decarboxylation, encoded by fig|6666666.1104744.peg.1136.
- 2,3-Dihydroxy-3-methylvalerate → H2O + 3MOP in the c0ra. 2 3 Dihydroxy 3 methylpentanoate hydro lyase (EC 4.2.1.9), encoded by fig|6666666.1104744.peg.3111.
- NADH + CO2 + 2-Oxobutyrate ⇌ D-erythro-3-Methylmalate + NAD in the c0ra. 2R 3S 3 methylmalate NAD plus oxidoreductase (EC 1.1.1.85), encoded by fig|6666666.1104744.peg.1136.
- 2 Pyruvate + H+ → (2S)-2-hydroxy-2-methyl-3-oxobutanoate + CO2 in the c0ra. pyruvate:pyruvate acetaldehydetransferase (decarboxylating) (EC 2.2.1.6, 4.1.3.18), no gene assigned.
- (2R)-2,3-dihydroxy-3-methylbutanoate → H2O + 3-Methyl-2-oxobutanoate in the c0ra. (R)-2,3-Dihydroxy-3-methylbutanoate hydro-lyase (EC 4.2.1.9), no gene assigned.
- H2O + Acetyl-CoA + 3-Methyl-2-oxobutanoate → 2-Isopropylmalate + CoA + H+ in the c0ra. acetyl CoA 3 methyl 2 oxobutanoate C acetyltransferase thioester hydrolysing carboxymethyl forming (EC 2.3.3.13, 4.1.3.12), encoded by fig|6666666.1104744.peg.2266.
- Pyruvate + L-Valine ⇌ L-Alanine + 3-Methyl-2-oxobutanoate in the c0ra. L-Valine:pyruvate aminotransferase (EC 2.6.1.66), no gene assigned.
- 2-Aceto-2-hydroxybutanoate ⇌ (R)-3-Hydroxy-3-methyl-2-oxopentanoate in the c0ra. (S)-2-Aceto-2-hydroxybutanoate:NADP+ oxidoreductase (isomerizing) (EC 1.1.1.86, 5.4.99.3), no gene assigned.
- NADP + 2,3-Dihydroxy-3-methylvalerate ⇌ NADPH + H+ + (R)-3-Hydroxy-3-methyl-2-oxopentanoate in the c0ra. (R)-2,3-Dihydroxy-3-methylpentanoate:NADP+ oxidoreductase (isomerizing) (EC 1.1.1.86), no gene assigned.
- (2R)-2,3-dihydroxy-3-methylbutanoate → H2O + 3-Methyl-2-oxobutanoate in the c0lr. (R)-2,3-Dihydroxy-3-methylbutanoate hydro-lyase (EC 4.2.1.9), no gene assigned.
- H2O + Acetyl-CoA + 3-Methyl-2-oxobutanoate → 2-Isopropylmalate + CoA + H+ in the c0lr. acetyl-CoA:3-methyl-2-oxobutanoate C-acetyltransferase (thioester-hydrolysing, carboxymethyl-forming) (EC 2.3.3.13, 4.1.3.12), no gene assigned.
- 2 Pyruvate + H+ → CO2 + (2S)-2-hydroxy-2-methyl-3-oxobutanoate in the c0lr. pyruvate:pyruvate acetaldehydetransferase (decarboxylating) (EC 2.2.1.6, 4.1.3.18), no gene assigned.
- 2,3-Dihydroxy-3-methylvalerate → H2O + 3MOP in the c0lr. (R)-2,3-Dihydroxy-3-methylpentanoate hydro-lyase (EC 4.2.1.9), no gene assigned.
- NADP + 2,3-Dihydroxy-3-methylvalerate ⇌ (R)-3-Hydroxy-3-methyl-2-oxopentanoate + NADPH + H+ in the c0lr. (R)-2,3-Dihydroxy-3-methylpentanoate:NADP+ oxidoreductase (isomerizing) (EC 1.1.1.86), no gene assigned.
- 2-Aceto-2-hydroxybutanoate ⇌ (R)-3-Hydroxy-3-methyl-2-oxopentanoate in the c0lr. (S)-2-Aceto-2-hydroxybutanoate:NADP+ oxidoreductase (isomerizing) (EC 1.1.1.86, 5.4.99.3), no gene assigned.
- Citraconate + H2O ⇌ D-erythro-3-Methylmalate in the c0lr. rxn02751, no gene assigned.
- D-erythro-3-Methylmalate + NAD → NADH + CO2 + 2-Oxobutyrate in the c0lr. (2R,3S)-3-methylmalate:NAD+ oxidoreductase (EC 1.1.1.85), no gene assigned.
- Pyruvate + H+ + 2-Oxobutyrate → CO2 + 2-Aceto-2-hydroxybutanoate in the c0lr. pyruvate:2-oxobutanoate acetaldehydetransferase (decarboxylating) (EC 2.2.1.6), no gene assigned.
- H2O + Citraconate ⇌ D-Citramalate in the c0lr. (R)-2-Methylmalate hydro-lyase (EC 4.2.1.35), no gene assigned.
- H2O + Pyruvate + Acetyl-CoA → CoA + H+ + D-Citramalate in the c0lr. rxn05109 (EC 2.3.1.182), no gene assigned.

Genes: fig|6666666.1104744.peg.2266, fig|6666666.1104744.peg.4008, fig|6666666.1104744.peg.4010, fig|6666666.1104744.peg.1136, fig|6666666.1104744.peg.3111